Pathway: Glycolysis / Gluconeogenesis - Shewanella sp. MR-4
KEGG pathway she00010
Organism: Shewanella sp. MR-4 (Prokaryotes > Bacteria > other Gammaproteobacteria > Shewanella)
The steps and any description are KEGG's general ones. This genome's genes are matched to them by orthology.
Class: Metabolism > Carbohydrate metabolism

Gluconeogenesis, oxaloacetate => fructose-6P (module M00003, complete in this genome):
1) Oxaloacetate => Phosphoenolpyruvate. ATP + Oxaloacetate <=> ADP + Phosphoenolpyruvate + CO2 (R00341, EC 4.1.1.49). Catalysed by phosphoenolpyruvate carboxykinase (ATP): Shewmr4_0152.
2) Phosphoenolpyruvate <=> 2-Phospho-D-glycerate. 2-Phospho-D-glycerate <=> Phosphoenolpyruvate + H2O (R00658, EC 4.2.1.11). Catalysed by enolase 1/2/3: Shewmr4_1115.
3) 2-Phospho-D-glycerate <=> 3-Phospho-D-glycerate (R01518, EC 5.4.2.12). Catalysed by 2,3-bisphosphoglycerate-independent phosphoglycerate mutase: Shewmr4_0045.
4) 3-Phospho-D-glycerate <=> 3-Phospho-D-glyceroyl phosphate. ATP + 3-Phospho-D-glycerate <=> ADP + 3-Phospho-D-glyceroyl phosphate (R01512, EC 2.7.2.3). Catalysed by phosphoglycerate kinase: Shewmr4_0775.
5) 3-Phospho-D-glyceroyl phosphate <=> D-Glyceraldehyde 3-phosphate. D-Glyceraldehyde 3-phosphate + Orthophosphate + NAD+ <=> 3-Phospho-D-glyceroyl phosphate + NADH + H+ (R01061, EC 1.2.1.12). Catalysed by glyceraldehyde 3-phosphate dehydrogenase (phosphorylating): Shewmr4_2021, Shewmr4_2023.
6) D-Glyceraldehyde 3-phosphate <=> Glycerone phosphate (R01015, EC 5.3.1.1). Catalysed by triosephosphate isomerase (TIM): Shewmr4_1022.
7) Glycerone phosphate + D-Glyceraldehyde 3-phosphate <=> D-Fructose 1,6-bisphosphate. D-Fructose 1,6-bisphosphate <=> Glycerone phosphate + D-Glyceraldehyde 3-phosphate (R01068, EC 4.1.2.13). Catalysed by fructose-bisphosphate aldolase, class II: Shewmr4_0776.
8) D-Fructose 1,6-bisphosphate => D-Fructose 6-phosphate. D-Fructose 1,6-bisphosphate + H2O <=> D-Fructose 6-phosphate + Orthophosphate (R00762, EC 3.1.3.11). Catalysed by fructose-1,6-bisphosphatase I: Shewmr4_0649.

Pyruvate oxidation, pyruvate => acetyl-CoA (module M00307, complete in this genome):
1) Pyruvate + Thiamin diphosphate => 2-(alpha-Hydroxyethyl)thiamine diphosphate. Pyruvate + Thiamin diphosphate <=> 2-(alpha-Hydroxyethyl)thiamine diphosphate + CO2 (R00014, EC 1.2.4.1). Catalysed by pyruvate dehydrogenase E1 component: Shewmr4_0428.
2) 2-(alpha-Hydroxyethyl)thiamine diphosphate + Enzyme N6-(lipoyl)lysine <=> [Dihydrolipoyllysine-residue acetyltransferase] S-acetyldihydrolipoyllysine + Thiamin diphosphate (R03270, EC 1.2.4.1). Catalysed by pyruvate dehydrogenase E1 component: Shewmr4_0428.
3) [Dihydrolipoyllysine-residue acetyltransferase] S-acetyldihydrolipoyllysine <=> Acetyl-CoA + Enzyme N6-(dihydrolipoyl)lysine. Acetyl-CoA + Enzyme N6-(dihydrolipoyl)lysine <=> CoA + [Dihydrolipoyllysine-residue acetyltransferase] S-acetyldihydrolipoyllysine (R02569, EC 2.3.1.12). Catalysed by pyruvate dehydrogenase E2 component (dihydrolipoyllysine-residue acetyltransferase): Shewmr4_0429.
* Alternative to steps 1-3: Pyruvate => Acetyl-CoA. Pyruvate + CoA + NAD+ <=> Acetyl-CoA + CO2 + NADH + H+ (R00209, EC 1.2.1.104). Catalysed by pyruvate dehydrogenase E1 component: Shewmr4_0428; dihydrolipoyl dehydrogenase: Shewmr4_0430; pyruvate dehydrogenase E2 component (dihydrolipoyllysine-residue acetyltransferase): Shewmr4_0429.
4) Enzyme N6-(dihydrolipoyl)lysine <=> Enzyme N6-(lipoyl)lysine. Enzyme N6-(dihydrolipoyl)lysine + NAD+ <=> Enzyme N6-(lipoyl)lysine + NADH + H+ (R07618, EC 1.8.1.4). Catalysed by dihydrolipoyl dehydrogenase: Shewmr4_0430.

Glycolysis (Embden-Meyerhof pathway), glucose => pyruvate (module M00001, partly present):
1) alpha-D-Glucose => alpha-D-Glucose 6-phosphate. Reaction R01786 or R02189 or R09085. No gene is listed for this step.
2) alpha-D-Glucose 6-phosphate <=> D-Fructose 6-phosphate (R13199, EC 5.3.1.9). Catalysed by glucose-6-phosphate isomerase: Shewmr4_2968.
3) D-Fructose 6-phosphate => D-Fructose 1,6-bisphosphate. Reaction R00756 or R05805. No gene is listed for this step.
4) D-Fructose 1,6-bisphosphate <=> Glycerone phosphate + D-Glyceraldehyde 3-phosphate. Reaction R01068 (Shewmr4_0776), as in step 7 of module M00003.
5) Glycerone phosphate <=> D-Glyceraldehyde 3-phosphate. Reaction R01015 (Shewmr4_1022), as in step 6 of module M00003.
6) D-Glyceraldehyde 3-phosphate <=> 3-Phospho-D-glyceroyl phosphate. Reaction R01061 (Shewmr4_2021, Shewmr4_2023), as in step 5 of module M00003.
7) 3-Phospho-D-glyceroyl phosphate <=> 3-Phospho-D-glycerate. Reaction R01512 (Shewmr4_0775), as in step 4 of module M00003.
8) 3-Phospho-D-glycerate <=> 2-Phospho-D-glycerate. Reaction R01518 (Shewmr4_0045), as in step 3 of module M00003.
9) 2-Phospho-D-glycerate <=> Phosphoenolpyruvate. Reaction R00658 (Shewmr4_1115), as in step 2 of module M00003.
10) Phosphoenolpyruvate => Pyruvate. ATP + Pyruvate <=> ADP + Phosphoenolpyruvate (R00200, EC 2.7.1.40). Catalysed by pyruvate kinase: Shewmr4_2048.

Further reactions:
* alpha-D-Glucose <=> beta-D-Glucose (R01602, EC 5.1.3.3). Catalysed by aldose 1-epimerase: Shewmr4_1985, Shewmr4_3409.
* alpha-D-Glucose 6-phosphate <=> beta-D-Glucose 6-phosphate (R02739, EC 5.1.3.15, 5.3.1.9). Catalysed by glucose-6-phosphate 1-epimerase: Shewmr4_2388; glucose-6-phosphate isomerase: Shewmr4_2968.
* alpha-D-Glucose 6-phosphate <=> beta-D-Fructose 6-phosphate (R02740, EC 5.3.1.9). Catalysed by glucose-6-phosphate isomerase: Shewmr4_2968.
* Pyruvate <=> Phosphoenolpyruvate. ATP + Pyruvate + H2O <=> AMP + Phosphoenolpyruvate + Orthophosphate (R00199, EC 2.7.9.2). Catalysed by pyruvate, water dikinase: Shewmr4_1592.
* Acetate => Acetyl-CoA. ATP + Acetate + CoA <=> AMP + Diphosphate + Acetyl-CoA (R00235, EC 6.2.1.1). Catalysed by acetyl-CoA synthetase: Shewmr4_2362.
* Acetaldehyde <=> Acetate. Acetaldehyde + NADP+ + H2O <=> Acetate + NADPH + H+ (R00711, EC 1.2.1.-). Catalysed by aldehyde dehydrogenase: Shewmr4_0249.
* Ethanol <=> Acetaldehyde. Ethanol + NAD+ <=> Acetaldehyde + NADH + H+ (R00754, EC 1.1.1.1). Catalysed by S-(hydroxymethyl)glutathione dehydrogenase / alcohol dehydrogenase: Shewmr4_1786; acetaldehyde dehydrogenase / alcohol dehydrogenase: Shewmr4_1683; alcohol dehydrogenase: Shewmr4_2762.
* D-Glucose 1-phosphate <=> alpha-D-Glucose 6-phosphate (R00959, EC 5.4.2.2). Catalysed by phosphoglucomutase: Shewmr4_2031.
* D-Glucose => alpha-D-Glucose 6-phosphate. Protein N(pi)-phospho-L-histidine + D-Glucose <=> Protein histidine + alpha-D-Glucose 6-phosphate (R02738, EC 2.7.1.199). Catalysed by sugar PTS system EIIA component: Shewmr4_1763; glucose PTS system EIICB or EIICBA component: Shewmr4_2648.
* Salicin => Salicin 6-phosphate. Protein N(pi)-phospho-L-histidine + Salicin <=> Protein histidine + Salicin 6-phosphate (R04394, EC 2.7.1.-). Catalysed by sugar PTS system EIIA component: Shewmr4_1763.
* Arbutin => Arbutin 6-phosphate. Protein N(pi)-phospho-L-histidine + Arbutin <=> Protein histidine + Arbutin 6-phosphate (R05132, EC 2.7.1.-). Catalysed by sugar PTS system EIIA component: Shewmr4_1763.

Modules complete in this genome:
* Glycolysis, core module involving three-carbon compounds (M00002)
* Gluconeogenesis, oxaloacetate => fructose-6P (M00003)
* Pyruvate oxidation, pyruvate => acetyl-CoA (M00307)
